One carbon pool by folate in Liquorilactobacillus mali
Subsystem of Lactobacillus mali strain ATCC 27304 (Tjmoutinho/Lactobacillus), a genome-scale metabolic model of Liquorilactobacillus mali. It holds 10 reactions and 7 genes.
The model file names no subsystems; reactions are grouped by the subsystem or pathway that their identifiers have in BiGG, VMH, KEGG or MetaCyc, so a group may be only a fragment of its pathway.

1. 5,10-methylenetetrahydrofolate:NADP+ oxidoreductase, EC 1.5.1.5
   NADP + 5-10-Methylenetetrahydrofolate ⇌ NADPH + 5-10-Methenyltetrahydrofolate  (cytosol)
   Genes: 1618_._3_._peg_._2268 and 1618_._3_._peg_._2268

2. 5,10-Methenyltetrahydrofolate 5-hydrolase(decyclizing), EC 3.5.4.9
   H2O + 5-10-Methenyltetrahydrofolate ⇌ H+ + 10-Formyltetrahydrofolate  (cytosol)
   Genes: 1618_._3_._peg_._181 or (1618_._3_._peg_._2268 and 1618_._3_._peg_._2268)

3. Formate:tetrahydrofolate ligase (ADP-forming), EC 6.3.4.3
   ATP + Formate + Tetrahydrofolate ⇌ ADP + Phosphate + 10-Formyltetrahydrofolate  (cytosol)
   Genes: 1618_._3_._peg_._181

4. rxn03005, EC 2.1.2.2
   2 H+ + Tetrahydrofolate + N-Formyl-GAR ⇌ H2O + 5-10-Methenyltetrahydrofolate + GAR  (cytosol)
   Genes: 1618_._3_._peg_._1703

5. S-Aminomethyldihydrolipoylprotein:(6S)-tetrahydrofolate aminomethyltransferase (ammonia-forming), EC 2.1.2.10
   H2O + 5-10-Methenyltetrahydrofolate ⇌ H+ + 5-Formyltetrahydrofolate  (cytosol)
   Genes: 1618_._3_._peg_._1703

6. 5-Formyltetrahydrofolate:L-glutamate N-formiminotransferase, EC 2.1.2.5
   L-Glutamate + 5-Formyltetrahydrofolate ⇌ H+ + Tetrahydrofolate + N-Formyl-L-glutamate  (cytosol)
   Genes: 1618_._3_._peg_._81

7. 5,6,7,8-Tetrahydrofolate:NADP+ oxidoreductase, EC 1.5.1.3
   NADP + Tetrahydrofolate ⇌ NADPH + H+ + Dihydrofolate  (cytosol)
   Genes: 1618_._3_._peg_._2407

8. Dihydrofolate:NADP+ oxidoreductase, EC 1.5.1.3
   NADP + Dihydrofolate ⇌ NADPH + H+ + Folate  (cytosol)
   Genes: 1618_._3_._peg_._2407

9. 5-Formyltetrahydrofolate cyclo-ligase (ADP-forming), EC 6.3.3.2
   ATP + 5-Formyltetrahydrofolate → ADP + Phosphate + 5-10-Methenyltetrahydrofolate  (cytosol)
   Genes: 1618_._3_._peg_._1588 or 1618_._3_._peg_._66

10. 5-methyltetrahydrofolate:NAD+ oxidoreductase, EC 1.5.1.20
   NADH + H+ + 5-10-Methylenetetrahydrofolate → NAD + 5-Methyltetrahydrofolate  (cytosol)